A KEGG organism pathway
Organism: Corynebacterium diphtheriae HC01 (Prokaryotes > Bacteria > Actinomycetota > Corynebacterium)
The steps and any description are KEGG's general ones. This genome's genes are matched to them by orthology.

[Reaction sequence 1]
1) Phosphoenolpyruvate + D-Erythrose 4-phosphate => 2-Dehydro-3-deoxy-D-arabino-heptonate 7-phosphate. Phosphoenolpyruvate + D-Erythrose 4-phosphate + H2O <=> 2-Dehydro-3-deoxy-D-arabino-heptonate 7-phosphate + Orthophosphate (R01826, EC 2.5.1.54). Catalysed by 3-deoxy-7-phosphoheptulonate synthase: aroG (CDHC01_1553).
2) 2-Dehydro-3-deoxy-D-arabino-heptonate 7-phosphate => 3-Dehydroquinate. 2-Dehydro-3-deoxy-D-arabino-heptonate 7-phosphate <=> 3-Dehydroquinate + Orthophosphate (R03083, EC 4.2.3.4). Catalysed by 3-dehydroquinate synthase: aroB (CDHC01_1269).
3) 3-Dehydroquinate <=> 3-Dehydroshikimate. 3-Dehydroquinate <=> 3-Dehydroshikimate + H2O (R03084, EC 4.2.1.10). Catalysed by 3-dehydroquinate dehydratase II: aroD (CDHC01_1268).
4) 3-Dehydroshikimate <=> Shikimate. Shikimate + NADP+ <=> 3-Dehydroshikimate + NADPH + H+ (R02413, EC 1.1.1.25). Catalysed by shikimate dehydrogenase: CDHC01_0915.
5) Shikimate => Shikimate 3-phosphate. ATP + Shikimate <=> ADP + Shikimate 3-phosphate (R02412, EC 2.7.1.71). Catalysed by shikimate kinase: aroK (CDHC01_1270).
6) Shikimate 3-phosphate <=> 5-O-(1-Carboxyvinyl)-3-phosphoshikimate. Phosphoenolpyruvate + Shikimate 3-phosphate <=> Orthophosphate + 5-O-(1-Carboxyvinyl)-3-phosphoshikimate (R03460, EC 2.5.1.19). Catalysed by 3-phosphoshikimate 1-carboxyvinyltransferase: aroA (CDHC01_0644).
7) 5-O-(1-Carboxyvinyl)-3-phosphoshikimate => Chorismate. 5-O-(1-Carboxyvinyl)-3-phosphoshikimate <=> Chorismate + Orthophosphate (R01714, EC 4.2.3.5). Catalysed by chorismate synthase: aroC (CDHC01_1271).

[Reaction sequence 2]
1) Chorismate => Anthranilate. Chorismate + Ammonia <=> Anthranilate + Pyruvate + H2O (R00985, EC 4.1.3.27). Catalysed by anthranilate synthase component I: trpE (CDHC01_2232); anthranilate synthase component II: trpG (CDHC01_2233). Alternatively: Chorismate + L-Glutamine <=> Anthranilate + Pyruvate + L-Glutamate (R00986, EC 4.1.3.27). Catalysed by anthranilate synthase component I: trpE; anthranilate synthase component II: trpG.
2) Anthranilate <=> N-(5-Phospho-D-ribosyl)anthranilate. N-(5-Phospho-D-ribosyl)anthranilate + Diphosphate <=> Anthranilate + 5-Phospho-alpha-D-ribose 1-diphosphate (R01073, EC 2.4.2.18). Catalysed by anthranilate phosphoribosyltransferase: trpD (CDHC01_2234).
3) N-(5-Phospho-D-ribosyl)anthranilate <=> 1-(2-Carboxyphenylamino)-1-deoxy-D-ribulose 5-phosphate (R03509, EC 5.3.1.24). Catalysed by indole-3-glycerol phosphate synthase / phosphoribosylanthranilate isomerase: trpC1 (CDHC01_2235); phosphoribosyl isomerase A: hisA (CDHC01_1498).
4) 1-(2-Carboxyphenylamino)-1-deoxy-D-ribulose 5-phosphate <=> Indoleglycerol phosphate. 1-(2-Carboxyphenylamino)-1-deoxy-D-ribulose 5-phosphate <=> Indoleglycerol phosphate + CO2 + H2O (R03508, EC 4.1.1.48). Catalysed by indole-3-glycerol phosphate synthase: trpC2 (CDHC01_1493); indole-3-glycerol phosphate synthase / phosphoribosylanthranilate isomerase: trpC1.
5) Indoleglycerol phosphate <=> L-Tryptophan. L-Serine + Indoleglycerol phosphate <=> L-Tryptophan + D-Glyceraldehyde 3-phosphate + H2O (R02722, EC 4.2.1.20). Catalysed by tryptophan synthase alpha chain: trpA (CDHC01_2240); tryptophan synthase beta chain: trpB1 (CDHC01_2231), trpB2 (CDHC01_2239).

[Reaction sequence 3]
1) Chorismate <=> Prephenate (R01715, EC 5.4.99.5). Catalysed by chorismate mutase: CDHC01_0747.
2) Prephenate => Phenylpyruvate. Prephenate <=> Phenylpyruvate + H2O + CO2 (R01373, EC 4.2.1.51). Catalysed by prephenate dehydratase: pheA (CDHC01_2136).
3) Phenylpyruvate <=> L-Phenylalanine. L-Phenylalanine + 2-Oxoglutarate <=> Phenylpyruvate + L-Glutamate (R00694, EC 2.6.1.1, 2.6.1.9). Catalysed by aspartate aminotransferase: CDHC01_0696; histidinol-phosphate aminotransferase: CDHC01_0178, hisC (CDHC01_1503), CDHC01_1617.

[Reaction sequence 4]
1) Chorismate <=> Prephenate. Reaction R01715 (CDHC01_0747), as in step 1 of reaction sequence 3.
2) Prephenate <=> 3-(4-Hydroxyphenyl)pyruvate. Prephenate + NAD+ <=> 3-(4-Hydroxyphenyl)pyruvate + CO2 + NADH + H+ (R01728, EC 1.3.1.12). Catalysed by prephenate dehydrogenase: tyrA (CDHC01_0200).
3) 3-(4-Hydroxyphenyl)pyruvate <=> L-Tyrosine. L-Tyrosine + 2-Oxoglutarate <=> 3-(4-Hydroxyphenyl)pyruvate + L-Glutamate (R00734, EC 2.6.1.1, 2.6.1.9). Catalysed by aspartate aminotransferase: CDHC01_0696; histidinol-phosphate aminotransferase: CDHC01_0178, hisC, CDHC01_1617.

[Further reactions]
* L-Arogenate => L-Phenylalanine. L-Arogenate <=> L-Phenylalanine + H2O + CO2 (R00691, EC 4.2.1.51). Catalysed by prephenate dehydratase: pheA.
* Indoleglycerol phosphate <=> Indole. Indoleglycerol phosphate <=> Indole + D-Glyceraldehyde 3-phosphate (R02340, EC 4.2.1.20). Catalysed by tryptophan synthase alpha chain: trpA; tryptophan synthase beta chain: trpB1, trpB2.
* Indole => L-Tryptophan. L-Serine + Indole <=> L-Tryptophan + H2O (R00674, EC 4.2.1.20). Catalysed by tryptophan synthase alpha chain: trpA; tryptophan synthase beta chain: trpB1, trpB2.

This pathway is Phenylalanine, tyrosine and tryptophan biosynthesis - Corynebacterium diphtheriae HC01.
KEGG pathway cdt00400
Class: Metabolism > Amino acid metabolism

[Modules complete in this genome]
* Shikimate pathway, phosphoenolpyruvate + erythrose-4P => chorismate (M00022)
* Tryptophan biosynthesis, chorismate => tryptophan (M00023)
